GLP1_MODEL_with_kinetics (ChiCab01/GLP1Net): genome-scale metabolic model of an organism or community that the file does not name
File GLP1_MODEL_with_kinetics.xml in the GitHub repository ChiCab01/GLP1Net.

The model has 336 reactions, 327 metabolites and 0 genes. Metabolites by compartment: cytosol 191, mem 46, extracellular space 33, mitochondrion 23, nucleus 17, endoplasmic reticulum 17.
The model file names no subsystems; reactions are grouped by the subsystem or pathway that their identifiers have in BiGG, VMH, KEGG or MetaCyc, so a group may be only a fragment of its pathway.

Subsystems (reactions, genes):
- Reactions with no subsystem: 135, 0
- Transport: 112, 0
- Exchange and demand reactions: 89, 0